chlorophyll degradation in an organism or community that the file does not name
Subsystem of Model Exported from COBRA Toolbox (emilpaulitz/PCM), a genome-scale metabolic model of an organism or community that the file does not name. It holds 5 reactions and 3 genes.

- H2O, water + Epoxypheophorbide a ⇌ Red chlorophyll catabolite in the chloroplast. R11228 (EC 1.14.15.17), spontaneous (no gene).
- 2 Oxidized ferredoxin + Primary fluorescent chlorophyll catabolite ⇌ 2 H+, proton + 2 Reduced ferredoxin + Red chlorophyll catabolite in the chloroplast. primary fluorescent chlorophyll catabolite:ferredoxin oxidoreductase (EC 1.3.7.12), encoded by At4g37000.
- O2, oxygen + 2 H+, proton + 2 Reduced ferredoxin + Pheophorbide a → 2 Oxidized ferredoxin + Red chlorophyll catabolite in the chloroplast. pheophorbide-a,ferredoxin:oxygen oxidoreductase (biladiene-forming) (EC 1.14.15.17), encoded by At3g44880. Imported from aragem model, gpr from Uniprot
- 4 H+, proton + Chlorophyllide a ⇌ Magnesium_cation + Pheophorbide a in the chloroplast. chlorophyllide magnesium-lyase (pheophorbide-forming) (EC 4.99.1.10), encoded by At4g11910.
- Primary fluorescent chlorophyll catabolite [chloroplast] → Primary fluorescent chlorophyll catabolite [cytosol]. Transport of primary fluorescent chlorophyll catabolite to rest of the cell, no gene assigned.